One subsystem of AGORA2 Yersinia enterocolitica subsp palearctica YE 150, a genome-scale metabolic model of Yersinia enterocolitica subsp palearctica YE 150, version 2.01: 6 reactions and 13 genes.

- D-Glucose 1-phosphate + GTP + H+ → GDP-glucose + Diphosphate in the cytosol. GTP:alpha-D-glucose-1-phosphate guanylyltransferase, encoded by YE150_RS18085 or WP_005159941.1.
- CDP-3,6-dideoxy-D-glucose ⇌ CDP-3,6-dideoxy-D-mannose in the cytosol. CDP-3,6-dideoxy-D-glucose 2-epimerase, encoded by YE150_RS04710 or WP_005162608.1.
- ADP + D-Glucose 1-phosphate + H+ ⇌ ADP alpha-D-glucoside(2-) + phosphate in the cytosol. ADP:glucose-1-phosphate adenylyltransferase, encoded by WP_020282626.1.
- dTTP + D-Glucose 1-phosphate + H+ → dTDP-glucose(2-) + Diphosphate in the cytosol. Glucose-1-Phosphate Thymidylyltransferase (EC 2.7.7.24), encoded by WP_005157835.1 or YE150_RS04695 or YE150_RS12535 or WP_005162595.1.
- dTDP-glucose(2-) → dTDP-4-dehydro-6-deoxy-alpha-D-glucose(2-) + H2O in the cytosol. DTDPglucose 4, 6-Dehydratase (EC 4.2.1.46), encoded by WP_013649040.1 or YE150_RS04700.
- ATP + alpha-D-Ribose 5-phosphate ⇌ ADP + H+ + D-Ribose 1,5-bisphosphate in the cytosol. ATP:D-ribose-5-phosphate 1-phosphotransferase, encoded by WP_005164158.1 or YE150_RS15035.

Genes: YE150_RS18085, WP_005159941.1, YE150_RS04710, WP_005162608.1, WP_020282626.1, WP_005157835.1, YE150_RS04695, YE150_RS12535, WP_005162595.1, WP_005164158.1, YE150_RS15035, WP_013649040.1, YE150_RS04700

Subsystem: Nucleotide sugar metabolism